One subsystem of SRR9274798.asm1 (Gibbons-Lab/2021_microbiome_course_data), a genome-scale metabolic model of an organism or community that the file does not name: 15 reactions and 15 genes.
The model file names no subsystems; reactions are grouped by the subsystem or pathway that their identifiers have in BiGG, VMH, KEGG or MetaCyc, so a group may be only a fragment of its pathway.

1. Adenylate kinase (Inorganic triphosphate), EC 2.7.4.3
   AMP + Inorganic triphosphate <-> ADP + Diphosphate  (cytosol)
   Genes: k141_74_190
   MetaNetX MNXR95451

2. Adenylate kinase (Inorganic triphosphate)
   AMP + Inorganic triphosphate <-> ADP + Diphosphate  (cytosol)
   Genes: k141_74_190

3. ADPribose diphosphatase
   ADPribose + H2O -> AMP + Alpha-D-Ribose 5-phosphate + 2 H+  (cytosol)
   Genes: k141_36_29

4. NCAIR synthetase and NCAIR mutase
   5-amino-1-(5-phospho-D-ribosyl)imidazole + ATP + Bicarbonate -> 5-amino-1-(5-phospho-D-ribosyl)imidazole-4-carboxylate + ADP + H+ + Phosphate  (cytosol)
   Genes: k141_74_117 and k141_74_118

5. Aspartate carbamoyltransferase
   L-Aspartate + Carbamoyl phosphate -> N-Carbamoyl-L-aspartate + H+ + Phosphate  (cytosol)
   Genes: k141_40_23

6. ATP pyridoxal 5'-phosphotransferase
   ATP + Pyridoxamine -> ADP + Pyridoxamine 5'-phosphate + H+  (cytosol)
   Genes: k141_26_16

7. DTTP cytidine 5'-phosphotransferase
   Cytidine + DTTP <-> CMP + DTDP + H+  (cytosol)

8. NAD kinase dTTP
   DTTP + NAD+ <-> DTDP + NADP+ + H+  (cytosol)
   Genes: k141_74_34

9. CTP synthase  NH3, EC 6.3.4.2
   ATP + Ammonium + UTP -> ADP + CTP + 2 H+ + Phosphate  (cytosol)
   Genes: k141_48_27
   Rhea 16597, 16598; KEGG R00571; MetaNetX MNXR96944

10. Dihydoorotic acid dehydrogenase NAD
   (S)-Dihydroorotate + NAD+ -> H+ + NADH + Orotate  (cytosol)
   Genes: k141_40_27 and k141_40_28

11. Deoxyribokinase
   ATP + Deoxyribose -> 2-Deoxy-D-ribose 5-phosphate + ADP + H+  (cytosol)
   Genes: k141_32_86

12. Glutamyl-tRNA synthetase
   ATP + L-Glutamate + TRNA (Glu) -> AMP + L-Glutamyl-tRNA(Glu) + Diphosphate  (cytosol)
   Genes: k141_62_65

13. 5-Methylcytosine aminohydrolase, EC 3.5.4.1
   5-Methylcytosine + H2O + H+ -> Ammonium + Thymine  (cytosol)
   Genes: k141_32_25 or k141_4_7
   Rhea 30759, 30760; KEGG R01411; MetaNetX MNXR101425

14. Purine-nucleoside phosphorylase (Inosine)
   Inosine + Phosphate <-> Hypoxanthine + Alpha-D-Ribose 1-phosphate  (cytosol)

15. ITP cytidine 5'-phosphotransferase
   Cytidine + ITP -> CMP + IDP + H+  (cytosol)
   Genes: k141_54_19

Genes: k141_74_190, k141_36_29, k141_74_117, k141_74_118, k141_40_23, k141_26_16, k141_48_27, k141_40_27, k141_40_28, k141_32_86, k141_62_65, k141_32_25, k141_4_7, k141_74_34, k141_54_19

Subsystem: Nucleotide Metabolism